Xylene degradation in an organism or community that the file does not name
Subsystem of S82_minglc_871_04-11-2021 (andreas-wagner-uzh/community-assembly-2022), a genome-scale metabolic model of an organism or community that the file does not name. It holds 3 reactions.
The model file names no subsystems; reactions are grouped by the subsystem or pathway that their identifiers have in BiGG, VMH, KEGG or MetaCyc, so a group may be only a fragment of its pathway.

1. 2-Hydroxy-5-methyl-cis,cis-muconic-semialdehyde formylhydrolase
   H2O + 2-Hydroxy-5-methyl-cis,cis-muconic semialdehyde -> for + 2-Hydroxy-cis-hex-2,4-dienoate  (cytosol)

2. 4-hydroxy-2-oxopentanoate aldolase(p-xylene)
   4-Hydroxy-2-oxohexanoate -> Pyruvate + Propanal  (cytosol)

3. 2-Hydroxy-5-methyl-cis,cis-muconate 2-Oxo-5-methyl-cis-muconate
   2-Hydroxy-5-methyl-cis,cis-muconate -> 2-Oxo-5-methyl-cis-muconate  (cytosol)